Cardiolipin Biosynthesis CL(i-15:0/18:2(9Z,11Z)/a-21:0/22:0) (SMP0242425)

Organism: Homo sapiens
Category: Metabolite Pathway / Metabolic

Description:
Cardiolipin (CL) is an important component of the inner mitochondrial membrane where it constitutes about 20% of the total lipid composition. It is essential for the optimal function of numerous enzymes that are involved in mitochondrial energy metabolism (Wikipedia). Cardiolipin biosynthesis occurs mainly in the mitochondria, but there also exists an alternative synthesis route for CDP-diacylglycerol that takes place in the endoplasmic reticulum. This second route may supplement this pathway. All membrane-localized enzymes are coloured dark green in the image. First, dihydroxyacetone phosphate (or glycerone phosphate) from glycolysis is used by the cytosolic enzyme glycerol-3-phosphate dehydrogenase [NAD(+)] to synthesize sn-glycerol 3-phosphate. Second, the mitochondrial outer membrane enzyme glycerol-3-phosphate acyltransferase esterifies an acyl-group to the sn-1 position of sn-glycerol 3-phosphate to form 1-acyl-sn-glycerol 3-phosphate (lysophosphatidic acid or LPA). Third, the enzyme 1-acyl-sn-glycerol-3-phosphate acyltransferase converts LPA into phosphatidic acid (PA or 1,2-diacyl-sn-glycerol 3-phosphate) by esterifying an acyl-group to the sn-2 position of the glycerol backbone. PA is then transferred to the inner mitochondrial membrane to continue cardiolipin synthesis. Fourth, magnesium-dependent phosphatidate cytidylyltransferase catalyzes the conversion of PA into CDP-diacylglycerol. Fifth, CDP-diacylglycerol--glycerol-3-phosphate 3-phosphatidyltransferase synthesizes phosphatidylglycerophosphate (PGP). Sixth, phosphatidylglycerophosphatase and protein-tyrosine phosphatase dephosphorylates PGP to form phosphatidylglycerol (PG). Last, cardiolipin synthase catalyzes the synthesis of cardiolipin by transferring a phosphatidyl group from a second CDP-diacylglycerol to PG. It requires a divalent metal cation cofactor.

Proteins:
Glycerol-3-phosphate dehydrogenase [NAD(+)], cytoplasmic (GPD1, P21695); 1-Acyl-sn-glycerol-3-phosphate acyltransferase epsilon (AGPAT5, Q9NUQ2); Phosphatidate cytidylyltransferase 2 (CDS2, O95674); CDP-diacylglycerol--glycerol-3-phosphate 3-phosphatidyltransferase, mitochondrial (PGS1, Q32NB8); Phosphatidylglycerophosphatase and protein-tyrosine phosphatase 1 (PTPMT1, Q8WUK0); Cardiolipin synthase (CRLS1, Q9UJA2); Glycerol-3-phosphate acyltransferase

Genes in the diagram:
GPAM

Metabolites:
(9Z,11Z)-Octadecadienoyl-CoA; CDP-DG(i-15:0/18:2(9Z,11Z)); Coenzyme A; Cytidine monophosphate; Cytidine triphosphate; Dihydroxyacetone phosphate; Glycerol 3-phosphate; Hydrogen Ion; Isopentadecanoyl-CoA; LysoPA(i-15:0/0:0); NAD; NADH; PG(16:0/16:0); Phosphate; Pyrophosphate; Water

Reactions among these elements:
1. Dihydroxyacetone phosphate + NADH => Glycerol 3-phosphate + NAD; catalyst: Glycerol-3-phosphate dehydrogenase [NAD(+)], cytoplasmic (GPD1)
2. Isopentadecanoyl-CoA + Glycerol 3-phosphate => Coenzyme A + LysoPA(i-15:0/0:0); catalyst: Glycerol-3-phosphate acyltransferase

References:
PMID 16678169, PMID 21173190, PMID 22409430, PMID 16460752, PMID 24549054, PMID 7772607, PMID 14702039, PMID 17974005